Pathway: Pentose phosphate pathway - Streptomyces sp. MOE7
KEGG pathway stro00030
Organism: Streptomyces sp. MOE7 (Prokaryotes > Bacteria > Actinomycetota > Streptomyces)
Derived from the reference map by orthology, which does not show that the pathway is active here.
Class: Metabolism > Carbohydrate metabolism

The pentose phosphate pathway is a process of glucose turnover that produces NADPH as reducing equivalents and pentoses as essential parts of nucleotides. There are two different phases in the pathway. One is irreversible oxidative phase in which glucose-6P is converted to ribulose-5P by oxidative decarboxylation, and NADPH is generated. The other is reversible non-oxidative phase in which phosphorylated sugars are interconverted to generate xylulose-5P, ribulose-5P, and ribose-5P. Phosphoribosyl pyrophosphate (PRPP) formed from ribose-5P is an activated compound used in the biosynthesis of histidine and purine/pyrimidine nucleotides. This pathway map also shows the Entner-Doudoroff pathway where 6-P-gluconate is dehydrated and then cleaved into pyruvate and glyceraldehyde-3P.

Pentose phosphate pathway (Pentose phosphate cycle) (module M00004, complete in this genome)
1) beta-D-Glucose 6-phosphate => D-Glucono-1,5-lactone 6-phosphate. beta-D-Glucose 6-phosphate + NADP+ <=> D-Glucono-1,5-lactone 6-phosphate + NADPH + H+ (R02736, EC 1.1.1.363, 1.1.1.49). Catalysed by glucose-6-phosphate 1-dehydrogenase: STRMOE7_10475. Alternatively: beta-D-Glucose 6-phosphate + NAD+ <=> D-Glucono-1,5-lactone 6-phosphate + NADH + H+ (R10907, EC 1.1.1.363). Catalysed by glucose-6-phosphate 1-dehydrogenase: STRMOE7_10475.
2) D-Glucono-1,5-lactone 6-phosphate => 6-Phospho-D-gluconate. D-Glucono-1,5-lactone 6-phosphate + H2O <=> 6-Phospho-D-gluconate (R02035, EC 3.1.1.31). Catalysed by 6-phosphogluconolactonase: STRMOE7_10485; 6-phosphogluconolactonase: STRMOE7_32180.
3) 6-Phospho-D-gluconate => D-Ribulose 5-phosphate. 6-Phospho-D-gluconate + NADP+ <=> D-Ribulose 5-phosphate + CO2 + NADPH + H+ (R01528, EC 1.1.1.44). Catalysed by 6-phosphogluconate dehydrogenase: STRMOE7_03490, STRMOE7_19850. Alternatively: 6-Phospho-D-gluconate + NAD+ <=> D-Ribulose 5-phosphate + CO2 + NADH + H+ (R10221, EC 1.1.1.343). Catalysed by 6-phosphogluconate dehydrogenase: STRMOE7_03490, STRMOE7_19850.
4) D-Ribulose 5-phosphate <=> D-Xylulose 5-phosphate (R01529, EC 5.1.3.1). Catalysed by ribulose-phosphate 3-epimerase: STRMOE7_07880.
5) From the product of step 3: D-Ribulose 5-phosphate <=> D-Ribose 5-phosphate. D-Ribose 5-phosphate <=> D-Ribulose 5-phosphate (R01056, EC 5.3.1.6). Catalysed by ribose 5-phosphate isomerase B: STRMOE7_13945.
6) D-Ribose 5-phosphate + D-Xylulose 5-phosphate <=> Sedoheptulose 7-phosphate + D-Glyceraldehyde 3-phosphate. Sedoheptulose 7-phosphate + D-Glyceraldehyde 3-phosphate <=> D-Ribose 5-phosphate + D-Xylulose 5-phosphate (R01641, EC 2.2.1.1). Catalysed by transketolase: STRMOE7_10465, STRMOE7_32000, STRMOE7_34000, STRMOE7_34005.
7) Sedoheptulose 7-phosphate + D-Glyceraldehyde 3-phosphate <=> D-Erythrose 4-phosphate + D-Fructose 6-phosphate (R08575, EC 2.2.1.2). Catalysed by transaldolase: STRMOE7_10470.
8) D-Erythrose 4-phosphate + D-Xylulose 5-phosphate <=> D-Fructose 6-phosphate + D-Glyceraldehyde 3-phosphate. D-Fructose 6-phosphate + D-Glyceraldehyde 3-phosphate <=> D-Erythrose 4-phosphate + D-Xylulose 5-phosphate (R01067, EC 2.2.1.1). Catalysed by transketolase: STRMOE7_10465, STRMOE7_32000, STRMOE7_34000, STRMOE7_34005.
9) D-Fructose 6-phosphate <=> alpha-D-Glucose 6-phosphate. alpha-D-Glucose 6-phosphate <=> D-Fructose 6-phosphate (R13199, EC 5.3.1.9). Catalysed by glucose-6-phosphate isomerase: STRMOE7_10490.
10) alpha-D-Glucose 6-phosphate <=> beta-D-Glucose 6-phosphate (R02739, EC 5.3.1.9). Catalysed by glucose-6-phosphate isomerase: STRMOE7_10490.

Formaldehyde assimilation, ribulose monophosphate pathway (module M00345, partly present)
1) D-Ribulose 5-phosphate + Formaldehyde <=> D-arabino-Hex-3-ulose 6-phosphate. Reaction R05338. No gene is listed for this step.
2) D-arabino-Hex-3-ulose 6-phosphate <=> D-Fructose 6-phosphate. Reaction R05339. No gene is listed for this step.
3) D-Fructose 6-phosphate => D-Fructose 1,6-bisphosphate. ATP + D-Fructose 6-phosphate <=> ADP + D-Fructose 1,6-bisphosphate (R00756, EC 2.7.1.11). Catalysed by ATP-dependent phosphofructokinase / diphosphate-dependent phosphofructokinase: STRMOE7_11400, STRMOE7_26590, STRMOE7_35020.
4) D-Fructose 1,6-bisphosphate <=> D-Glyceraldehyde 3-phosphate. D-Fructose 1,6-bisphosphate <=> Glycerone phosphate + D-Glyceraldehyde 3-phosphate (R01068, EC 4.1.2.13). Catalysed by fructose-bisphosphate aldolase, class II: STRMOE7_18795, STRMOE7_31640.

Further reactions
2-Dehydro-3-deoxy-6-phospho-D-gluconate <=> D-Glyceraldehyde 3-phosphate + Pyruvate (R05605, EC 4.1.2.14). Catalysed by 2-dehydro-3-deoxyphosphogluconate aldolase / (4S)-4-hydroxy-2-oxoglutarate aldolase: STRMOE7_12325, STRMOE7_12705, STRMOE7_30550.
D-Ribose 5-phosphate <=> 5-Phospho-alpha-D-ribose 1-diphosphate. ATP + D-Ribose 5-phosphate <=> AMP + 5-Phospho-alpha-D-ribose 1-diphosphate (R01049, EC 2.7.6.1). Catalysed by ribose-phosphate pyrophosphokinase: STRMOE7_16225.
2-Dehydro-3-deoxy-D-gluconate => 2-Dehydro-3-deoxy-6-phospho-D-gluconate. ATP + 2-Dehydro-3-deoxy-D-gluconate <=> ADP + 2-Dehydro-3-deoxy-6-phospho-D-gluconate (R01541, EC 2.7.1.45). Catalysed by 2-dehydro-3-deoxygluconokinase: STRMOE7_12710, STRMOE7_24685.
D-Xylulose 5-phosphate => D-Glyceraldehyde 3-phosphate. D-Xylulose 5-phosphate + Orthophosphate <=> Acetyl phosphate + D-Glyceraldehyde 3-phosphate + H2O (R01621, EC 4.1.2.9). Catalysed by xylulose-5-phosphate/fructose-6-phosphate phosphoketolase: STRMOE7_06800.
D-Fructose 6-phosphate <=> D-Fructose 1,6-bisphosphate. Diphosphate + D-Fructose 6-phosphate <=> Orthophosphate + D-Fructose 1,6-bisphosphate (R00764, EC 2.7.1.90). Catalysed by ATP-dependent phosphofructokinase / diphosphate-dependent phosphofructokinase: STRMOE7_11400, STRMOE7_26590, STRMOE7_35020.
D-Fructose 1,6-bisphosphate => D-Fructose 6-phosphate. D-Fructose 1,6-bisphosphate + H2O <=> D-Fructose 6-phosphate + Orthophosphate (R00762, EC 3.1.3.11). Catalysed by fructose-1,6-bisphosphatase II: STRMOE7_24965.
alpha-D-Glucose 6-phosphate <=> beta-D-Fructose 6-phosphate (R02740, EC 5.3.1.9). Catalysed by glucose-6-phosphate isomerase: STRMOE7_10490.
D-Gluconic acid => 6-Phospho-D-gluconate. ATP + D-Gluconic acid <=> ADP + 6-Phospho-D-gluconate (R01737, EC 2.7.1.12). Catalysed by gluconokinase: STRMOE7_24155.
D-Ribose <=> D-Ribose 5-phosphate. ATP + D-Ribose <=> ADP + D-Ribose 5-phosphate (R01051, EC 2.7.1.15). Catalysed by ribokinase: STRMOE7_12925.
2-Deoxy-D-ribose 5-phosphate <=> D-Glyceraldehyde 3-phosphate. 2-Deoxy-D-ribose 5-phosphate <=> D-Glyceraldehyde 3-phosphate + Acetaldehyde (R01066, EC 4.1.2.4). Catalysed by deoxyribose-phosphate aldolase: STRMOE7_24355.
Deoxyribose <=> 2-Deoxy-D-ribose 5-phosphate. 2-Deoxy-D-ribose 5-phosphate + ADP <=> Deoxyribose + ATP (R02750, EC 2.7.1.15). Catalysed by ribokinase: STRMOE7_12925.

Compounds on the reference map, across all species
Pyruvate; D-Glucose; D-Fructose 6-phosphate; D-Ribose 5-phosphate; D-Glyceraldehyde 3-phosphate; 5-Phospho-alpha-D-ribose 1-diphosphate; D-Ribose; 3-Phospho-D-glycerate; D-Glucono-1,5-lactone; D-Ribulose 5-phosphate; 2-Dehydro-3-deoxy-D-gluconate; beta-D-Glucose; D-Xylulose 5-phosphate; D-Gluconic acid; D-Glycerate; D-Erythrose 4-phosphate; 6-Phospho-D-gluconate; D-Fructose 1,6-bisphosphate; D-Glyceraldehyde; alpha-D-Ribose 1-phosphate; 2-Phospho-D-glycerate; alpha-D-Glucose 6-phosphate; 2-Deoxy-D-ribose 1-phosphate; 2-Deoxy-D-ribose 5-phosphate; D-Ribose 1,5-bisphosphate; beta-D-Glucose 6-phosphate; D-Ribulose 1,5-bisphosphate; 6-Phospho-2-dehydro-D-gluconate; D-Glucono-1,5-lactone 6-phosphate; Deoxyribose; Sedoheptulose; 2-Amino-2-deoxy-D-gluconate; 2-Dehydro-3-deoxy-6-phospho-D-gluconate; Sedoheptulose 7-phosphate; D-arabino-Hex-3-ulose 6-phosphate; 2-Keto-D-gluconic acid; D-Glucosaminate-6-phosphate

Modules complete in this genome
Pentose phosphate pathway (Pentose phosphate cycle) (M00004)
PRPP biosynthesis, ribose-5P => PRPP (M00005)
Pentose phosphate pathway, oxidative phase, glucose-6P => ribulose-5P (M00006)
Pentose phosphate pathway, non-oxidative phase, fructose-6P => ribose-5P (M00007)

Related pathways
Glycolysis / Gluconeogenesis; Pentose and glucuronate interconversions; Galactose metabolism; Purine metabolism; Pyrimidine metabolism; Histidine metabolism; Glyoxylate and dicarboxylate metabolism; Vitamin B6 metabolism
